KBase model GCF_001267865.1: Cofactor and Prosthetic Group Biosynthesis
Organism: Enterococcus durans
4 reactions and 3 genes.
The model file names no subsystems; reactions are grouped by the subsystem or pathway that their identifiers have in BiGG, VMH, KEGG or MetaCyc, so a group may be only a fragment of its pathway.

1. thiazole phosphate synthesis
   ATP + L-Tyrosine + L-Cysteine + 1-deoxy-D-xylulose5-phosphate => H2O + CO2 + PPi + AMP + L-Alanine + 2 H+ + 4-Methyl-5--2-phosphoethyl-thiazole + 4-Hydroxy-benzylalcohol  (cytosol)
   Genes: LIU_RS03975 and LIU_RS11890 and LIU_RS12085

2. S-adenosylmethione:2-demethylmenaquinone methyltransferase
   S-Adenosyl-L-methionine + 2-Demethylmenaquinone 8 => S-Adenosyl-homocysteine + H+ + Menaquinone 8  (cytosol)

3. 4-amino-2-methyl-5-phosphomethylpyrimidine synthetase
   H2O + NAD + AIR => NADH + 2 Formate + 4 H+ + 4-Amino-5-phosphomethyl-2-methylpyrimidine  (cytosol)

4. protoporphyrinogen oxidase (anaerobic), EC 1.3.3.4
   3 Fumarate + ProtoporphyrinogenIX => 3 Succinate + Protoporphyrin  (cytosol)